EMBL GEMs Laribacter hongkongensis HLHK9: Butanoate metabolism
Organism: Laribacter hongkongensis HLHK9
3 reactions and 2 genes.
The model file names no subsystems; reactions are grouped by the subsystem or pathway that their identifiers have in BiGG, VMH, KEGG or MetaCyc, so a group may be only a fragment of its pathway.

1. Butyrate kinase (BUTKr), EC 2.7.2.7
   ATP + Butyrate (n-C4:0) -> ADP + Butanoyl phosphate  (cytosol)

2. Phosphate butyryltransferase (PBUTT), EC 2.3.1.19
   Butanoyl-CoA + Phosphate <-> Coenzyme A + Butanoyl phosphate  (cytosol)
   Genes: WP_012697920.1

3. HCO3 equilibration reaction (HCO3E), EC 4.2.1.1
   CO2 + H2O <-> H+ + Bicarbonate  (cytosol)
   Genes: WP_012696000.1 (can also be spontaneous)

Genes: WP_012696000.1, WP_012697920.1